One subsystem of AGORA2 Escherichia coli E24377A, a genome-scale metabolic model of Escherichia coli E24377A, version 2.01: 39 reactions and 39 genes.

1. R07384
   CMP + 2 H+ + Plasmenylethanolamine ⇌ 1-Alkenyl-2-acylglycerol + CDP-ethanolamine(1-)  (cytosol)
   Genes: WP_000964131.1 or ECE24377A_RS02080

2. Ethanolamine ammonia-lyase, EC 4.3.1.7
   Ethanolamine → Acetaldehyde + Ammonium  (cytosol)
   Genes: (WP_000769961.1 or ECE24377A_RS15220) or (ECE24377A_RS15215 or WP_000372374.1) or (ECE24377A_RS08010 or WP_000423729.1)

3. Ethanolamine phosphorylase, EC 4.99.1.-
   Ethanolamine + phosphate → (2-Aminoethyl)phosphonate + Hydrogen peroxide  (cytosol)
   Genes: ECE24377A_RS20755

4. glucosamine-1-phosphate N-acetyltransferase, EC 2.3.1.157
   Acetyl-CoA + D-Glucosamine 1-phosphate → N-Acetyl-D-glucosamine 1-phosphate + CoA + H+  (cytosol)
   Genes: 331111.12.4482_5_4.peg

5. glutamine synthetase (uaaAgld), EC 6.3.1.2
   ATP + Ammonium + Undecaprenyl-diphospho-N-acetylmuramoyl-(N-acetylglucosamine)-L-alanyl-D-glutamyl-L-lysyl-D-alanyl-D-alanine → ADP + H+ + phosphate + Undecaprenyl-diphospho-N-acetylmuramoyl-(N-acetylglucosamine)-L-alanyl-D-glutaminyl-L-lysyl-D-alanyl-D-alanine  (cytosol)
   Genes: ECE24377A_RS23435

6. 3-hydroxybutyryl-CoA dehydrogenase, EC 1.1.1.157
   3-hydroxyadipyl-CoA + NAD+ → 2 H+ + NADH + 3-Oxoadipyl-CoA  (cytosol)

7. Hexadecanoyl(palmitoyl)-glycerol-3-phosphate O-acyltransferase
   Glycerol 3-phosphate + fa6coa,Iso-C16:0 CoA Isohexadecanoyl-CoA ⇌ 1-hexadecanoyl-sn-glycerol 3-phosphate + CoA  (cytosol)
   Genes: (ECE24377A_RS24420 or WP_001272796.1) or (ECE24377A_RS19255 and ECE24377A_RS07555)

8. phosphoglucosamine mutase, EC 5.4.2.10
   D-Glucosamine 1-phosphate ⇌ D-Glucosamine 6-phosphate  (cytosol)
   Genes: 331111.12.3917_3.peg

9. Stearoyl-glycerol-3-phosphate O-acyltransferase
   Glycerol 3-phosphate + Stearoyl-CoA (n-C18:0CoA) → 1-octadecanoyl-sn-glycerol 3-phosphate + CoA  (cytosol)
   Genes: (ECE24377A_RS24420 or WP_001272796.1) or (ECE24377A_RS07555 and ECE24377A_RS19255)

10. Tetradecanoyl-CoA(myristoyl)-glycerol-3-phosphate O-acyltransferase
   Glycerol 3-phosphate + Tetradecanoyl-CoA (n-C14:0CoA) ⇌ 1-tetradecanoyl-sn-glycerol 3-phosphate + CoA  (cytosol)
   Genes: (WP_001272796.1 or ECE24377A_RS24420) or (ECE24377A_RS07555 and ECE24377A_RS19255)

11. dTDP-4-amino-4,6-dideoxy-D-glucose transaminase, EC 2.6.1.59
   dTDP-4-dehydro-6-deoxy-alpha-D-glucose(2-) + L-glutamate → 2-Oxoglutarate + dTDP-4-amino-4,6-dideoxy-D-galactose  (cytosol)
   Genes: ECE24377A_RS23015

12. dTDP-4-amino-4,6-dideoxy-D-glucose acetyltransferase, EC 2.3.1.210
   Acetyl-CoA + dTDP-4-amino-4,6-dideoxy-D-galactose → CoA + dTDP-4-acetamido-4,6-dideoxy-D-galactose + H+  (cytosol)
   Genes: ECE24377A_RS23010

13. DTDP-4-Dehydrorhamnose 3, 5-Epimerase, EC 5.1.3.13
   dTDP-4-dehydro-6-deoxy-alpha-D-glucose(2-) → dTDP-4-dehydro-6-deoxy-L-mannose(2-)  (cytosol)
   Genes: ECE24377A_RS13275 or WP_001100787.1

14. myristoyl-lipoteichoic acid synthesis (n=24), linked, N-acetylglucosamine substituted, EC 2.7.8.-
   Myristoyllipoteichoic acid (n=24), linked, unsubstituted + 24 UDP-N-acetyl-alpha-D-glucosamine(2-) ⇌ 24 H+ + Myristoyllipoteichoic acid (n=24), linked, N-acetyl-D-glucosamine + 24 UDP  (cytosol)
   Genes: ECE24377A_RS22980

15. palmitoyl-lipoteichoic acid synthesis (n=24), linked, N-acetylglucosamine substituted, EC 2.7.8.-
   Palmitoyllipoteichoic acid (n=24), linked, unsubstituted + 24 UDP-N-acetyl-alpha-D-glucosamine(2-) ⇌ 24 H+ + Palmitoyllipoteichoic acid (n=24), linked, N-acetyl-D-glucosamine + 24 UDP  (cytosol)
   Genes: ECE24377A_RS22980

16. stearoyl-lipoteichoic acid synthesis (n=24), linked, N-acetylglucosamine substituted, EC 2.7.8.-
   Stearoyllipoteichoic acid (n=24), linked, unsubstituted + 24 UDP-N-acetyl-alpha-D-glucosamine(2-) ⇌ 24 H+ + Stearoyllipoteichoic acid (n=24), linked, N-acetyl-D-glucosamine + 24 UDP  (cytosol)
   Genes: ECE24377A_RS22980

17. anteisopentadecanoyl-lipoteichoic acid synthesis (n=24), linked, N-acetylglucosamine substituted, EC 2.7.8.-
   Anteisopentadecanoyllipoteichoic acid (n=24), linked, unsubstituted + 24 UDP-N-acetyl-alpha-D-glucosamine(2-) ⇌ Anteisopentadecanoyllipoteichoic acid (n=24), linked, N-acetyl-D-glucosamine + 24 H+ + 24 UDP  (cytosol)
   Genes: ECE24377A_RS22980

18. anteisoheptadecanoyl-lipoteichoic acid synthesis (n=24), linked, N-acetylglucosamine substituted, EC 2.7.8.-
   Anteisoheptadecanoyllipoteichoic acid (n=24), linked, unsubstituted + 24 UDP-N-acetyl-alpha-D-glucosamine(2-) ⇌ Anteisoheptadecanoyllipoteichoic acid (n=24), linked, N-acetyl-D-glucosamine + 24 H+ + 24 UDP  (cytosol)
   Genes: ECE24377A_RS22980

19. isotetradecanoyl-lipoteichoic acid synthesis (n=24), linked, N-acetylglucosamine substituted, EC 2.7.8.-
   Isotetradecanoyllipoteichoic acid (n=24), linked, unsubstituted + 24 UDP-N-acetyl-alpha-D-glucosamine(2-) ⇌ 24 H+ + Isotetradecanoyllipoteichoic acid (n=24), linked, N-acetyl-D-glucosamine + 24 UDP  (cytosol)
   Genes: ECE24377A_RS22980

20. isopentadecanoyl-lipoteichoic acid synthesis (n=24), linked, N-acetylglucosamine substituted, EC 2.7.8.-
   Isopentadecanoyllipoteichoic acid (n=24), linked, unsubstituted + 24 UDP-N-acetyl-alpha-D-glucosamine(2-) ⇌ 24 H+ + Isopentadecanoyllipoteichoic acid (n=24), linked, N-acetyl-D-glucosamine + 24 UDP  (cytosol)
   Genes: ECE24377A_RS22980

21. isohexadecanoyl-lipoteichoic acid synthesis (n=24), linked, N-acetylglucosamine substituted, EC 2.7.8.-
   Isohexadecanoyllipoteichoic acid (n=24), linked, unsubstituted + 24 UDP-N-acetyl-alpha-D-glucosamine(2-) ⇌ 24 H+ + Isohexadecanoyllipoteichoic acid (n=24), linked, N-acetyl-D-glucosamine + 24 UDP  (cytosol)
   Genes: ECE24377A_RS22980

22. isoheptadecanoyl-lipoteichoic acid synthesis (n=24), linked, N-acetylglucosamine substituted, EC 2.7.8.-
   Isoheptadecanoyllipoteichoic acid (n=24), linked, unsubstituted + 24 UDP-N-acetyl-alpha-D-glucosamine(2-) ⇌ 24 H+ + Isoheptadecanoyllipoteichoic acid (n=24), linked, N-acetyl-D-glucosamine + 24 UDP  (cytosol)
   Genes: ECE24377A_RS22980

23. UDP-N-acetylenolpyruvoylglucosamine reductase, EC 1.1.1.158
   H+ + NADPH + UDP-N-acetyl-3-O-(1-carboxyvinyl)-D-glucosamine → NADP+ + UDP-N-acetylmuramate  (cytosol)
   Genes: WP_001016696.1 or ECE24377A_RS24035

24. UDP-N-acetylmuramoyl-L-alanine synthetase, EC 6.3.2.8
   L-alanine + ATP + UDP-N-acetylmuramate → ADP + H+ + phosphate + UDP-N-acetylmuramoyl-L-alanine  (cytosol)
   Genes: ECE24377A_RS02100 or (WP_000919226.1 or WP_000044868.1)

25. UDP-N-acetylmuramoyl-L-alanyl-D-glutamate synthetase, EC 6.3.2.9
   ATP + D-Glutamate + UDP-N-acetylmuramoyl-L-alanine → ADP + H+ + phosphate + UDP-N-acetylmuramoyl-L-alanyl-D-glutamate  (cytosol)
   Genes: ECE24377A_RS02085

26. UDP-N-acetylmuramoyl-L-alanyl-D-glutamate:L-lysine ligase
   ATP + L-lysine + UDP-N-acetylmuramoyl-L-alanyl-D-glutamate ⇌ ADP + H+ + phosphate + UDP-N-acetylmuramoyl-L-alanyl-alpha-D-glutamyl-L-lysine  (cytosol)
   Genes: ECE24377A_RS17855 or WP_024184921.1

27. UDP-N-acetylmuramoyl-L-alanyl-D-glutamyl-meso-2,6-diaminopimelate synthetase, EC 6.3.2.13
   meso-2,6-Diaminoheptanedioate + ATP + UDP-N-acetylmuramoyl-L-alanyl-D-glutamate → ADP + H+ + phosphate + UDP-N-acetylmuramoyl-L-alanyl-D-gamma-glutamyl-meso-2,6-diaminopimelate  (cytosol)
   Genes: ECE24377A_RS02070

28. UDP-N-acetylmuramoyl-L-alanyl-D-glutamyl-meso-2,6-diaminopimeloyl-D-alanyl-D-alanine synthetase, EC 6.3.2.15
   D-Alanyl-D-alanine + ATP + UDP-N-acetylmuramoyl-L-alanyl-D-gamma-glutamyl-meso-2,6-diaminopimelate → ADP + H+ + phosphate + UDP-N-acetylmuramoyl-L-alanyl-D-glutamyl-meso-2,6-diaminopimeloyl-D-alanyl-D-alanine  (cytosol)

29. phospho-N-acetylmuramoyl-pentapeptide-transferase (meso-2,6-diaminopimelate), EC 2.7.8.13
   Undecaprenyl phosphate + UDP-N-acetylmuramoyl-L-alanyl-D-glutamyl-meso-2,6-diaminopimeloyl-D-alanyl-D-alanine → Undecaprenyl-diphospho-N-acetylmuramoyl-L-alanyl-D-glutamyl-meso-2,6-diaminopimeloyl-D-alanyl-D-alanine + UMP  (cytosol)
   Genes: WP_000964131.1 or ECE24377A_RS02080

30. UDP-N-acetylglucosamine-N-acetylmuramyl-(pentapeptide)pyrophosphoryl-undecaprenol N-acetylglucosamine transferase, EC 2.4.1.227
   UDP-N-acetyl-alpha-D-glucosamine(2-) + Undecaprenyl-diphospho-N-acetylmuramoyl-L-alanyl-D-glutamyl-meso-2,6-diaminopimeloyl-D-alanyl-D-alanine → H+ + Undecaprenyl-diphospho-N-acetylmuramoyl-(N-acetylglucosamine)-L-ala-D-glu-meso-2,6-diaminopimeloyl-D-ala-D-ala + UDP  (cytosol)
   Genes: WP_000016559.1 or ECE24377A_RS02095

31. glutamine synthetase (uaagmda), EC 6.3.1.2
   ATP + Ammonium + Undecaprenyl-diphospho-N-acetylmuramoyl-(N-acetylglucosamine)-L-ala-D-glu-meso-2,6-diaminopimeloyl-D-ala-D-ala → ADP + H+ + phosphate + Undecaprenyl-diphospho-N-acetylmuramoyl-(N-acetylglucosamine)-L-alanyl-D-glutaminyl-meso-2,6-diaminopimeloyl-D-alanyl-D-alanine  (cytosol)
   Genes: ECE24377A_RS23435

32. Peptidoglycan subunit synthesis
   Peptidoglycan polymer (n-1 subunits) + H+ + Undecaprenyl-diphospho-N-acetylmuramoyl-(N-acetylglucosamine)-L-ala-D-glu-meso-2,6-diaminopimeloyl-D-ala-D-ala → Peptidoglycan polymer (n subunits) + CO2 + Undecaprenyl diphosphate  (cytosol)
   Genes: ECE24377A_RS02395 or ECE24377A_RS20890

33. undecaprenyl-diphosphatase, EC 3.6.1.27
   H2O + Undecaprenyl diphosphate → H+ + phosphate + Undecaprenyl phosphate  (cytosol)
   Genes: WP_000892317.1 or ECE24377A_RS19245 or WP_001305111.1

34. UDP-N-acetylglucosamine:undecaprenylphosphate N-acetylglucosamine -1-phosphate transferase, EC 2.7.8.33
   UDP-N-acetyl-alpha-D-glucosamine(2-) + Undecaprenyl phosphate → UMP + Undecaprenyl diphospho N-acetyl-glucosamine  (cytosol)
   Genes: ECE24377A_RS22980

35. phospho-N-acetylmuramoyl-pentapeptide-transferase (gamma-glutamate), EC 2.7.8.13
   UDP-N-acetylmuramoyl-L-alanyl-gamma-D-glutamyl-L-lysyl-D-alanyl-D-alanine + Undecaprenyl phosphate → Undecaprenyl-diphospho-N-acetylmuramoyl-L-alanyl-gamma-D-glutamyl-L-lysyl-D-alanyl-D-alanine + UMP  (cytosol)
   Genes: ECE24377A_RS02080 or WP_000964131.1

36. UDP-N-acetylglucosamine-N-acetylmuramyl-(pentapeptide)pyrophosphoryl-undecaprenol N-acetylglucosamine transferase, EC 2.4.1.227
   Undecaprenyl-diphospho-N-acetylmuramoyl-L-alanyl-gamma-D-glutamyl-L-lysyl-D-alanyl-D-alanine + UDP-N-acetyl-alpha-D-glucosamine(2-) → H+ + Undecaprenyl-diphospho-N-acetylmuramoyl-(N-acetylglucosamine)-L-alanyl-gamma-D-glutamyl-L-lysyl-D-alanyl-D-alanine + UDP  (cytosol)
   Genes: ECE24377A_RS02095 or WP_000016559.1

37. glutamine synthetase (uaaGgla), EC 6.3.1.2
   ATP + Ammonium + Undecaprenyl-diphospho-N-acetylmuramoyl-(N-acetylglucosamine)-L-alanyl-gamma-D-glutamyl-L-lysyl-D-alanyl-D-alanine → ADP + H+ + phosphate + Undecaprenyl-diphospho-N-acetylmuramoyl-(N-acetylglucosamine)-L-alanyl-D-isoglutaminyl-L-lysyl-D-alanyl-D-alanine  (cytosol)
   Genes: ECE24377A_RS23435

38. Undecaprenyl diphosphate synthase, EC 2.5.1.31
   Farnesyl diphosphate + 8 Isopentenyl diphosphate → 8 Diphosphate + Undecaprenyl diphosphate  (cytosol)
   Genes: ECE24377A_RS02510

39. URFGTT, EC 2.1.1.-
   2-Octaprenyl-6-methoxy-1,4-benzoquinone + S-Adenosyl-L-methionine → 2-Octaprenyl-3-methyl-6-methoxy-1,4-benzoquinone + S-Adenosyl-L-homocysteine + H+  (cytosol)
   Genes: 331111.12.4580_13.peg

Subsystem: Cell wall biosynthesis